Glutathione metabolism in Lactiplantibacillus paraplantarum
Subsystem of Lactobacillus paraplantarum L-ZS9 (Tjmoutinho/Lactobacillus), a genome-scale metabolic model of Lactiplantibacillus paraplantarum. It holds 4 reactions and 4 genes.
The model file names no subsystems; reactions are grouped by the subsystem or pathway that their identifiers have in BiGG, VMH, KEGG or MetaCyc, so a group may be only a fragment of its pathway.

reaction | equation | compartment | EC | gene rule | PMID
rxn00650_c: L-cysteinylglycine dipeptidase | H2O + Cys-Gly ⇌ Glycine + L-Cysteine | cytosol | 3.4.11.1, 3.4.11.2, 3.4.11.23 | 60520_._3_._peg_._701 or 60520_._3_._peg_._2370 | -
rxn00350_c: glutathione gamma-glutamylaminopeptidase | L-Glutamate + Cys-Gly → H2O + GSH | cytosol | 2.3.2.2, 3.4.19.13 | - | -
rxn00205_c: Glutathione:hydrogen-peroxide oxidoreductase | H2O2 + 2 GSH → 2 H2O + Oxidized glutathione | cytosol | 1.11.1.9 | 60520_._3_._peg_._679 or 60520_._3_._peg_._679 | -
rxn06060_c: Thiosulfate:thiol sulfurtransferase | 2 GSH + H2S2O3 ⇌ H+ + Sulfite + Oxidized glutathione + H2S | cytosol | 2.8.1.3 | 60520_._3_._peg_._1382 | -